Phosphatidylethanolamine Biosynthesis PE(18:3(9Z,12Z,15Z)/18:1(9Z)) (SMP0166879)

Organism: Rattus norvegicus
Category: Metabolite Pathway / Metabolic
Propagated by homology from SMP0015352

Reactions among these elements
1. Ethanolamine + Adenosine triphosphate => O-Phosphoethanolamine + Adenosine diphosphate + Hydrogen Ion; enzyme: Choline/ethanolamine kinase (Chka)
2. CDP-ethanolamine + DG(18:3(9Z,12Z,15Z)/18:1(9Z)/0:0) => Cytidine monophosphate + PE(18:3(9Z,12Z,15Z)/18:1(9Z)); enzyme: Choline/ethanolaminephosphotransferase
3. PC(18:3(9Z,12Z,15Z)/18:1(9Z)) + L-Serine => Choline + PS(18:3(9Z,12Z,15Z)/18:1(9Z)); enzyme: Phosphatidylserine synthase
4. PS(18:3(9Z,12Z,15Z)/18:1(9Z)) => PE(18:3(9Z,12Z,15Z)/18:1(9Z)) + Carbon dioxide; enzyme: Phosphatidylserine decarboxylase

Proteins
Choline/ethanolamine kinase; Choline-phosphate cytidylyltransferase B; PhosphatidylSerine SYnthase; Choline/EthanolaminePhosphoTransferase

Genes in the diagram
Etnk2, Pcyt1b, Ptdss1, Pisd, Selenoi

Metabolites
Adenosine diphosphate; Adenosine triphosphate; Carbon dioxide; CDP-ethanolamine; Choline; Cytidine monophosphate; Cytidine triphosphate; DG(18:3(9Z,12Z,15Z)/18:1(9Z)/0:0); Ethanolamine; Hydrogen Ion; L-Serine; O-Phosphoethanolamine; PC(18:3(9Z,12Z,15Z)/18:1(9Z)); PE(18:3(9Z,12Z,15Z)/18:1(9Z)); Phosphatidylcholine; PS(18:3(9Z,12Z,15Z)/18:1(9Z)); Pyrophosphate

Summary
Phosphatidylethanolamines (PE) are a class of phospholipids that incorporate a phosphoric acid headgroup into a diacylglycerol backbone. They are the second most abundant phospholipid in eukaryotic cell membranes, and contrary to phosphatidylcholine, it is concentrated with phosphatidylserine in the cell membrane's inner leaflet. In Homo sapiens, there exist two phosphatidylethanolamine biosynthesis pathways. In the visualization, all enzymes that are dark green in colour are membrane-localized. The first pathway synthesizes phosphatidylethanolamine from ethanolamine via the Kennedy pathway. First, the cytosol-localized enzyme choline/ethanolamine kinase catalyzes the conversion of choline into phosphocholine. Second, choline-phosphate cytidylyltransferase, localized to the endoplasmic reticulum membrane, catalyzes the conversion of phosphocholine to CDP-choline. Last, choline/ethanolaminephosphotransferase catalyzes phosphatidylcholine biosynthesis from CDP-choline. It requires either magnesium or manganese ions as cofactors. Phosphatidylethanolamine is also synthesized from phosphatidylserine at the mitochondrial inner membrane by phosphatidylserine decarboxylase. Phosphatidylserine, itself, is synthesized using a base-exchange reaction with phosphatidylcholine. This reaction is catalyzed by phosphatidylserine synthase which is located in the endoplasmic reticulum membrane.

References
PMID 15057822, PMID 15632090, PMID 22673903